One subsystem of 907262.3 (emmamglass/bacterialvaginosis_interactions), a genome-scale metabolic model of Gardnerella vaginalis 41V: 5 reactions and 8 genes.
The model file names no subsystems; reactions are grouped by the subsystem or pathway that their identifiers have in BiGG, VMH, KEGG or MetaCyc, so a group may be only a fragment of its pathway.
Gene identifiers with a prefix, such as nop:Nos7524_1812, appear to be sequence matches in KEGG and can belong to other species.

reaction | equation | compartment | EC | gene rule | PMID
Phenylpyruvate keto-enol-isomerase | Phenylpyruvate <-> enol-Phenylpyruvate | cytosol | 5.3.2.1 | nop:Nos7524_1812 | -
2-phenylacetamide amidohydrolase | 2-Phenylacetamide + H2O + H+ <-> NH3 + PACT | cytosol | 3.5.1.4 | lagg:B0E33_10030 or vei:Veis_0353 | -
Phenylacetate-Coa Ligase | PACT + ATP + CoA -> Phenylacetyl-CoA + PPi + AMP + 2 H+ | cytosol | 6.2.1.30 | dov:DSCO28_35770 or dwd:DSCW_47150 | -
Acetaldehyde Dehydrogenase (Acetylating) | NAD + CoA + Acetaldehyde <-> NADH + Acetyl-CoA + H+ | cytosol | 1.2.1.10 | gvh:HMPREF9231_0240 | -
Phenylalanine Transaminase | L-Glutamate + Phenylpyruvate <-> 2-Oxoglutarate + L-Phenylalanine | cytosol | 2.6.1.1, 2.6.1.5, 2.6.1.57 | gvh:HMPREF9231_1230 or gvh:HMPREF9231_0222 | -

Subsystem: Phenylalanine metabolism